Chlorocyclohexane and chlorobenzene degradation in Campylobacter jejuni subsp. jejuni str. RM3420
Subsystem of 1340842.3 (emmamglass/PATHGENN), a genome-scale metabolic model of Campylobacter jejuni subsp. jejuni str. RM3420. It holds 5 reactions and 2 genes.
The model file names no subsystems; reactions are grouped by the subsystem or pathway that their identifiers have in BiGG, VMH, KEGG or MetaCyc, so a group may be only a fragment of its pathway.
Gene identifiers with a prefix, such as xba:C7S18_18470, appear to be sequence matches in KEGG and can belong to other species.

1. 4-carboxymethylenebut-2-en-4-olide lactonohydrolase, EC 3.1.1.45
   trans-4-Carboxymethylenebut-2-en-4-olide + H2O <-> Maleylacetate + H+  (cytosol)
   Genes: xba:C7S18_18470 or jab:VN23_09965

2. 4-Carboxymethylenebut-2-en-4-olide lactonohydrolase, EC 3.1.1.45
   4-Carboxymethylenebut-2-en-4-olide + H2O <-> H+ + Maleylacetate  (cytosol)
   Genes: xba:C7S18_18470 or jab:VN23_09965

3. 4-carboxymethylenebut-2-en-4-olide lactonohydrolase, EC 3.1.1.45
   2,5-Dichloro-carboxymethylenebut-2-en-4-olide + H2O -> 2,5-Dichloro-4-oxohex-2-enedioate + H+  (cytosol)
   Genes: xba:C7S18_18470 or jab:VN23_09965

4. 2,3,5-trichlorodienelactone lactonohydrolase, EC 3.1.1.45
   2,3,5-Trichlorodienelactone + H2O -> 2,3,5-Trichloromaleylacetate + H+  (cytosol)
   Genes: xba:C7S18_18470 or jab:VN23_09965

5. Protoanemonin lactonohydrolase, EC 3.1.1.45
   Protoanemonin + H2O <-> cis-Acetylacrylate + H+  (cytosol)
   Genes: xba:C7S18_18470 or jab:VN23_09965

Genes: xba:C7S18_18470, jab:VN23_09965